One subsystem of Stanieria-Cyanosphaera (paromita98/RECONSTRUCTION-OF-GENOME-SCALE-METABOLIC-MODEL), a genome-scale metabolic model of Stanieria cyanosphaera: 7 reactions and 3 genes.

- L-Phenylalanine → NH3 + (E)-Cinnamate in the cytosol. L-phenylalanine ammonia-lyase (trans-cinnamate-forming) (EC 4.3.1.25, 4.3.1.24), encoded by NC_019748_1_243890_245572. KEGG R00697; MetaNetX MNXR106649.
- ATP + CoA + (E)-Cinnamate → PPi + H+ + AMP + Cinnamoyl-CoA in the cytosol. trans-Cinnamate:CoA ligase (AMP-forming) (EC 6.2.1.12), encoded by NC_019748_1_2945471_2947585. KEGG R02255; MetaNetX MNXR107411.
- ATP + CoA + 4-Coumarate → PPi + H+ + AMP + 4-Coumaroyl-CoA in the cytosol. 4-Coumarate:CoA ligase (AMP-forming) (EC 6.2.1.12), encoded by NC_019748_1_2945471_2947585. KEGG R01616; MetaNetX MNXR94998.
- ATP + CoA + Caffeate → PPi + H+ + AMP + Caffeoyl-CoA in the cytosol. Caffeate:CoA ligase (AMP-forming) (EC 6.2.1.12), encoded by NC_019748_1_2945471_2947585. KEGG R01943; MetaNetX MNXR96446.
- ATP + CoA + Ferulate → PPi + H+ + AMP + Feruloyl-CoA in the cytosol. Ferulate:CoA ligase (AMP-forming) (EC 6.2.1.34), encoded by NC_019748_1_245794_247245 or NC_019748_1_2945471_2947585. KEGG R02194; MetaNetX MNXR99582.
- ATP + CoA + Sinapate → PPi + H+ + AMP + Sinapoyl-CoA in the cytosol. Sinapate:CoA ligase (AMP-forming) (EC 6.2.1.12), encoded by NC_019748_1_2945471_2947585. KEGG R02221; MetaNetX MNXR107386.
- ATP + CoA + 5-Hydroxyferulate → PPi + AMP + 5-Hydroxyferuloyl-CoA in the cytosol. 4-coumarate:CoA ligase (AMP-forming) (EC 6.2.1.12), encoded by NC_019748_1_2945471_2947585. KEGG R06583; MetaNetX MNXR110369.

Genes: NC_019748_1_243890_245572, NC_019748_1_2945471_2947585, NC_019748_1_245794_247245

Subsystem: coumarins biosynthesis (engineered)